One subsystem of bin20.mdl (vicru93/Community-scale-metabolic-modelling-in-AD), a genome-scale metabolic model of an organism or community that the file does not name: 5 reactions and 6 genes.
The model file names no subsystems; reactions are grouped by the subsystem or pathway that their identifiers have in BiGG, VMH, KEGG or MetaCyc, so a group may be only a fragment of its pathway.

1. Guanosine ion-coupled transport
   H+ [extracellular space] + Guanosine [extracellular space] <=> H+ [cytosol] + Guanosine [cytosol]
   Genes: Petrimonas_sp002356435.CDS.903_mRNA and Petrimonas_sp002356435.CDS.903

2. iron (II) transport via diffusion (extracellular to periplasm)
   Fe2+ [cytosol] <=> Fe2+ [extracellular space]
   Genes: Petrimonas_sp002356435.CDS.2058_mRNA and Petrimonas_sp002356435.CDS.1842 and Petrimonas_sp002356435.CDS.2058 and Petrimonas_sp002356435.CDS.1842_mRNA

3. O2 transport via diffusion
   O2 [extracellular space] => O2 [cytosol]

4. CO2 transporter via diffusion
   CO2 [extracellular space] <=> CO2 [cytosol]

5. acetaldehyde transport via diffusion (extracellular to periplasm)
   Acetaldehyde [cytosol] <=> Acetaldehyde [extracellular space]

Genes: Petrimonas_sp002356435.CDS.903_mRNA, Petrimonas_sp002356435.CDS.903, Petrimonas_sp002356435.CDS.2058_mRNA, Petrimonas_sp002356435.CDS.1842, Petrimonas_sp002356435.CDS.2058, Petrimonas_sp002356435.CDS.1842_mRNA

Subsystem: Transport, Mitochondrial